# Naphthalene degradation - Enterococcus faecalis OG1RF
KEGG pathway efi00626
Organism: Enterococcus faecalis OG1RF (Prokaryotes > Bacteria > Bacilli > Enterococcus)
Genes are placed on KEGG's reference pathway by orthology. The organism may not use every step.
Class: Metabolism > Xenobiotics biodegradation and metabolism

[Reactions]
  1-Hydroxymethylnaphthalene => 1-Naphthaldehyde. 1-Hydroxymethylnaphthalene + NAD+ <=> 1-Naphthaldehyde + NADH + H+ (R06917, EC 1.1.1.1). Catalysed by acetaldehyde dehydrogenase / alcohol dehydrogenase: aad (OG1RF_10627); alcohol dehydrogenase, propanol-preferring: adhA (OG1RF_11533).
  (2-Naphthyl)methanol => 2-Naphthaldehyde. (2-Naphthyl)methanol + NAD+ <=> 2-Naphthaldehyde + NADH + H+ (R06927, EC 1.1.1.1). Catalysed by acetaldehyde dehydrogenase / alcohol dehydrogenase: aad; alcohol dehydrogenase, propanol-preferring: adhA.
